Oxidative Phosphorylation in an organism or community that the file does not name
Subsystem of P1_F7 (Mvgnu/glyclact), a genome-scale metabolic model of an organism or community that the file does not name. It holds 18 reactions and 17 genes.
The model file names no subsystems; reactions are grouped by the subsystem or pathway that their identifiers have in BiGG, VMH, KEGG or MetaCyc, so a group may be only a fragment of its pathway.

1. Cytochrome oxidase bo3 (ubiquinol-8: 4 protons) (periplasm)
   4 H+ [cytosol] + 0.5 O2 [cytosol] + Ubiquinol-8 [cytosol] → H2O [cytosol] + 4 H+ [periplasm] + Ubiquinone-8 [cytosol]
   MetaNetX MNXR97036

2. D-lactate dehydrogenase
   D-Lactate + Ubiquinone-8 → Pyruvate + Ubiquinol-8  (cytosol)
   Rhea 29079, 29080; MetaNetX MNXR101039

3. L-Lactate dehydrogenase (ubiquinone), EC 1.1.2.3
   L-Lactate + Ubiquinone-8 → Pyruvate + Ubiquinol-8  (cytosol)
   Genes: GPOEDKCD_02404 and GPOEDKCD_02405 and GPOEDKCD_02406
   MetaNetX MNXR101273

4. NADH dehydrogenase (ubiquinone-8 & 3 protons) (periplasm), EC 1.6.5.3
   4 H+ [cytosol] + NADH [cytosol] + Ubiquinone-8 [cytosol] → 3 H+ [periplasm] + NAD+ [cytosol] + Ubiquinol-8 [cytosol]
   MetaNetX MNXR101864

5. NADH dehydrogenase (ubiquinone-8 )
   H+ + NADH + Ubiquinone-8 → NAD+ + Ubiquinol-8  (cytosol)
   Genes: GPOEDKCD_01054 or GPOEDKCD_02072
   Rhea 29107, 29108; MetaNetX MNXR101872

6. NADH dehydrogenase (demethylmenaquinone-8 & 0 protons)
   2-Demethylmenaquinone 8 + H+ + NADH → 2-Demethylmenaquinol 8 + NAD+  (cytosol)
   Genes: GPOEDKCD_01054
   Rhea 30507, 30508; MetaNetX MNXR101876

7. NADPH Quinone Reductase (Ubiquinone-8)
   H+ + NADPH + Ubiquinone-8 → NADP+ + Ubiquinol-8  (cytosol)
   Genes: GPOEDKCD_02072
   Rhea 29111, 29112; MetaNetX MNXR101891

8. NAD transhydrogenase, EC 1.6.1.1, 1.6.1.2, 1.6.1.3
   NAD+ + NADPH → NADH + NADP+  (cytosol)
   Genes: GPOEDKCD_00601
   Rhea 11692, 11693; KEGG R00112; MetaNetX MNXR101898

9. Nitrite Reductase (NADH), EC 1.7.1.15, 1.7.1.4
   5 H+ + 3 NADH + Nitrite → 2 H2O + 3 NAD+ + Ammonium  (cytosol)
   Genes: GPOEDKCD_02258 and GPOEDKCD_02259
   Rhea 24628, 24629; KEGG R00787; MetaNetX MNXR102062

10. Thioredoxin reductase (NADPH), EC 1.6.4.5, 1.8.1.9
   H+ + NADPH + Oxidized thioredoxin → NADP+ + Reduced thioredoxin  (cytosol)
   Genes: GPOEDKCD_00927 or GPOEDKCD_01871 or GPOEDKCD_02351 or GPOEDKCD_02376 or GPOEDKCD_03071 or GPOEDKCD_03130 or GPOEDKCD_03490 or GPOEDKCD_03845 or (GPOEDKCD_02351 and GPOEDKCD_02357 and GPOEDKCD_03071)
   KEGG R02016; MetaNetX MNXR104766

11. Crotonobetainyl-CoA: carnitine CoA transferase, EC 2.8.3.21
   L-Carnitine + Crotonobetainyl-CoA ⇌ L-Carnitinyl-CoA + Crotonobetaine  (cytosol)
   Rhea 28526, 28527; KEGG R10643; MetaNetX MNXR96899

12. Carnityl-CoA dehydratse, EC 4.2.1.149
   L-Carnitinyl-CoA ⇌ Crotonobetainyl-CoA + H2O  (cytosol)
   Rhea 28338, 28339; KEGG R10675; MetaNetX MNXR96900

13. L-Lactate dehydrogenase (menaquinone), EC 1.1.2.3
   L-Lactate + Menaquinone 8 → Menaquinol 8 + Pyruvate  (cytosol)
   Genes: GPOEDKCD_02404 and GPOEDKCD_02405 and GPOEDKCD_02406
   MetaNetX MNXR101275

14. Quinol monooxygenase (menaquinol 8)
   Menaquinol 8 + 2 O2 → 2 H+ + Menaquinone 8 + 2 Superoxide anion  (cytosol)
   Rhea 29183, 29184; MetaNetX MNXR103393

15. NADH dehydrogenase (menaquinone-8 & 0 protons)
   H+ + Menaquinone 8 + NADH → Menaquinol 8 + NAD+  (cytosol)
   Genes: GPOEDKCD_01054
   Rhea 29243, 29244; MetaNetX MNXR101863

16. Tetrathionate Dehydrogenase menaquinone 8  periplasm
   Menaquinol 8 [cytosol] + Tetrathionate [periplasm] → 2 H+ [periplasm] + Menaquinone 8 [cytosol] + 2 Thiosulfate [periplasm]
   MetaNetX MNXR104779

17. NADPH Quinone Reductase (Menaquinone-8)
   H+ + Menaquinone 8 + NADPH → Menaquinol 8 + NADP+  (cytosol)
   Genes: GPOEDKCD_01054
   Rhea 29115, 29116; MetaNetX MNXR101892

18. Trithionate Reductase
   Menaquinol 8 [cytosol] + Trithionate [periplasm] → 4 H+ [cytosol] + Menaquinone 8 [cytosol] + Sulfite [periplasm] + Thiosulfate [periplasm]
   MetaNetX MNXR104973

Genes: GPOEDKCD_02404, GPOEDKCD_02405, GPOEDKCD_02406, GPOEDKCD_01054, GPOEDKCD_02072, GPOEDKCD_00601, GPOEDKCD_02258, GPOEDKCD_02259, GPOEDKCD_00927, GPOEDKCD_01871, GPOEDKCD_02351, GPOEDKCD_02376, GPOEDKCD_03071, GPOEDKCD_03130, GPOEDKCD_03490, GPOEDKCD_03845, GPOEDKCD_02357